KBase model GCF_000341395.1: Pantothenate and CoA biosynthesis
Organism: Desulfocapsa sulfexigens DSM 10523
11 reactions and 8 genes.
The model file names no subsystems; reactions are grouped by the subsystem or pathway that their identifiers have in BiGG, VMH, KEGG or MetaCyc, so a group may be only a fragment of its pathway.

1. ATP:pantothenate 4'-phosphotransferase, EC 2.7.1.33
   ATP + PAN <=> ADP + H+ + 4-phosphopantothenate  (cytosol)
   Genes: UWK_RS14070

2. (R)-4'-Phosphopantothenate:L-cysteine ligase, EC 6.3.2.5
   CTP + L-Cysteine + 4-phosphopantothenate => PPi + CMP + 2 H+ + (R)-4'-Phosphopantothenoyl-L-cysteine  (cytosol)
   Genes: UWK_RS12330

3. N-[(R)-4'-Phosphopantothenoyl]-L-cysteine carboxy-lyase, EC 4.1.1.36
   H+ + (R)-4'-Phosphopantothenoyl-L-cysteine => CO2 + Phosphopantetheine  (cytosol)
   Genes: UWK_RS12330

4. ATP:pantetheine-4'-phosphate adenylyltransferase, EC 2.7.7.3
   ATP + Phosphopantetheine <=> PPi + Dephospho-CoA  (cytosol)
   Genes: UWK_RS12825

5. ATP:dephospho-CoA 3'-phosphotransferase, EC 2.7.1.24
   ATP + Dephospho-CoA => ADP + CoA + H+  (cytosol)
   Genes: UWK_RS12390

6. (R)-4'-Phosphopantothenate:L-cysteine ligase, EC 6.3.2.5, 6.3.2.51
   ATP + L-Cysteine + 4-phosphopantothenate => PPi + AMP + 2 H+ + (R)-4'-Phosphopantothenoyl-L-cysteine  (cytosol)
   Genes: UWK_RS12330

7. (R)-Pantoate:NADP+ 2-oxidoreductase, EC 1.1.1.169
   NADP + Pantoate <=> NADPH + H+ + 2-Dehydropantoate  (cytosol)
   Genes: UWK_RS01005 or UWK_RS09100

8. 5,10-Methylenetetrahydrofolate:3-methyl-2-oxobutanoate hydroxymethyltransferase, EC 2.1.2.11
   H2O + 3-Methyl-2-oxobutanoate + 5-10-Methylenetetrahydrofolate <=> Tetrahydrofolate + 2-Dehydropantoate  (cytosol)
   Genes: UWK_RS17335

9. 2,3-Dihydroxy-3-methylbutanoate:NADP+ oxidoreductase (isomerizing), EC 1.1.1.86
   NADPH + H+ + ALCTT <=> NADP + 2,3-Dihydroxy-isovalerate  (cytosol)
   Genes: UWK_RS01005

10. 2,3-Dihydroxy-3-methylbutanoate hydro-lyase, EC 4.2.1.9
   2,3-Dihydroxy-isovalerate => H2O + 3-Methyl-2-oxobutanoate  (cytosol)
   Genes: UWK_RS02540

11. CoA:apo-[acyl-carrier-protein] pantetheinephosphotransferase, EC 2.7.8.-, 2.7.8.7
   CoA + apo-ACP => Adenosine 3-5-bisphosphate + ACP  (cytosol)